A KEGG organism pathway
Organism: Rhizobium sp. WYJ-E13 (Prokaryotes > Bacteria > Alphaproteobacteria > Rhizobium)
Projected from a reference pathway through KEGG orthologs, so not all of it need apply to this organism.

[Reaction sequence 1]
(1) L-Glutamate => N-Acetyl-L-glutamate. Acetyl-CoA + L-Glutamate <=> CoA + N-Acetyl-L-glutamate (R00259, EC 2.3.1.1). Catalysed by glutamate N-acetyltransferase / amino-acid N-acetyltransferase: argJ (KQ933_17695).
(2) N-Acetyl-L-glutamate => N-Acetyl-L-glutamate 5-phosphate. ATP + N-Acetyl-L-glutamate <=> ADP + N-Acetyl-L-glutamate 5-phosphate (R02649, EC 2.7.2.8). Catalysed by acetylglutamate kinase: argB (KQ933_00345).
(3) N-Acetyl-L-glutamate 5-phosphate => N-Acetyl-L-glutamate 5-semialdehyde. N-Acetyl-L-glutamate 5-semialdehyde + Orthophosphate + NADP+ <=> N-Acetyl-L-glutamate 5-phosphate + NADPH + H+ (R03443, EC 1.2.1.38). Catalysed by N-acetyl-gamma-glutamyl-phosphate reductase: argC (KQ933_05010).
(4) N-Acetyl-L-glutamate 5-semialdehyde => N-Acetylornithine. N-Acetylornithine + 2-Oxoglutarate <=> N-Acetyl-L-glutamate 5-semialdehyde + L-Glutamate (R02283, EC 2.6.1.11). Catalysed by acetylornithine/N-succinyldiaminopimelate aminotransferase: KQ933_00760.
(5) N-Acetylornithine => L-Ornithine. N-Acetylornithine + H2O <=> Acetate + L-Ornithine (R00669, EC 3.5.1.16). Catalysed by acetylornithine deacetylase: KQ933_29875, argE (KQ933_30450). Alternatively: N-Acetylornithine + L-Glutamate <=> L-Ornithine + N-Acetyl-L-glutamate (R02282, EC 2.3.1.35). Catalysed by glutamate N-acetyltransferase / amino-acid N-acetyltransferase: argJ.

[Reaction sequence 2]
(1) Carbamoyl phosphate + L-Ornithine => L-Citrulline. Carbamoyl phosphate + L-Ornithine <=> Orthophosphate + L-Citrulline (R01398, EC 2.1.3.3). Catalysed by ornithine carbamoyltransferase: argF (KQ933_00765).
(2) L-Citrulline + L-Aspartate => N-(L-Arginino)succinate. ATP + L-Citrulline + L-Aspartate <=> AMP + Diphosphate + N-(L-Arginino)succinate (R01954, EC 6.3.4.5). Catalysed by argininosuccinate synthase: KQ933_18450.
(3) N-(L-Arginino)succinate => L-Arginine + Fumarate. N-(L-Arginino)succinate <=> Fumarate + L-Arginine (R01086, EC 4.3.2.1). Catalysed by argininosuccinate lyase: argH (KQ933_06980), argH (KQ933_17830).

[Reaction sequence 3 (genes listed for only part of it)]
(1) Ammonia => L-Glutamine. ATP + L-Glutamate + Ammonia <=> ADP + Orthophosphate + L-Glutamine (R00253, EC 6.3.1.2). Catalysed by glutamine synthetase: KQ933_01560, KQ933_04030, glnA (KQ933_07125), KQ933_12870, KQ933_13970, glnT (KQ933_29530).
(2) L-Glutamine => Carbamoyl phosphate. 2 ATP + L-Glutamine + HCO3- + H2O <=> 2 ADP + Orthophosphate + L-Glutamate + Carbamoyl phosphate (R00575, EC 6.3.5.5). Catalysed by carbamoyl-phosphate synthase large subunit: carB (KQ933_13310); carbamoyl-phosphate synthase small subunit: carA (KQ933_13255).
(3) Carbamoyl phosphate => L-Citrulline. Reaction R01398 (argF), as in step 1 of reaction sequence 2.
(4) L-Citrulline => N-(L-Arginino)succinate. Reaction R01954 (KQ933_18450), as in step 2 of reaction sequence 2.
(5) N-(L-Arginino)succinate => L-Arginine. Reaction R01086 (argH), as in step 3 of reaction sequence 2.
(6) L-Arginine => CO2 + Ammonia. Reaction R13308. No gene is listed for this step.

[Further reactions]
  N-Acetyl-L-citrulline => L-Citrulline. N-Acetyl-L-citrulline + H2O <=> Acetate + L-Citrulline (R09107, EC 3.5.1.16). Catalysed by acetylornithine deacetylase: KQ933_29875, argE.
  L-Arginine => L-Ornithine + Urea. L-Arginine + H2O <=> L-Ornithine + Urea (R00551, EC 3.5.3.1). Catalysed by arginase: rocF (KQ933_18085).
  L-Glutamate <=> Ammonia. L-Glutamate + NAD+ + H2O <=> 2-Oxoglutarate + Ammonia + NADH + H+ (R00243, EC 1.4.1.2). Catalysed by glutamate dehydrogenase: KQ933_19455.
  L-Arginine <=> L-Citrulline. L-Arginine + H2O <=> L-Citrulline + Ammonia (R00552, EC 3.5.3.6). Catalysed by arginine deiminase: KQ933_23075.
  L-Glutamine => Ammonia. L-Glutamine + H2O <=> L-Glutamate + Ammonia (R00256, EC 3.5.1.2, 6.3.5.5). Catalysed by glutaminase: KQ933_08040; carbamoyl-phosphate synthase large subunit: carB; carbamoyl-phosphate synthase small subunit: carA; phosphoribosylformylglycinamidine synthase subunit PurQ / glutaminase: purQ (KQ933_07925).
  Urea <=> Urea-1-carboxylate. ATP + Urea + HCO3- <=> ADP + Orthophosphate + Urea-1-carboxylate (R00774, EC 6.3.4.6). Catalysed by urea/guanidine carboxylase: uca (KQ933_26300).
  Urea-1-carboxylate => CO2. Urea-1-carboxylate + H2O <=> 2 CO2 + 2 Ammonia (R00005, EC 3.5.1.54). Catalysed by allophanate hydrolase: atzF (KQ933_22660), atzF (KQ933_26305).
  Urea => Ammonia + HCO3-. Urea + 2 H2O <=> HCO3- + 2 Ammonia (R13420, EC 3.5.1.5). Catalysed by urease subunit alpha: ureC (KQ933_14755); urease subunit beta: KQ933_14770; urease subunit gamma: KQ933_14780.
  2-Oxoglutarate => L-Glutamate. L-Aspartate + 2-Oxoglutarate <=> Oxaloacetate + L-Glutamate (R00355, EC 2.6.1.1). Catalysed by aspartate aminotransferase: KQ933_13405.

This pathway is Arginine biosynthesis - Rhizobium sp. WYJ-E13.
KEGG pathway rhiw00220
Class: Metabolism > Amino acid metabolism

[Modules complete in this genome]
  Ornithine biosynthesis, glutamate => ornithine (M00028)
  Arginine biosynthesis, ornithine => arginine (M00844)
